One subsystem of 28137.14 (emmamglass/Bacterial_Pathogens_GENRE_Database), a genome-scale metabolic model of Prevotella veroralis: 6 reactions and 9 genes.
The model file names no subsystems; reactions are grouped by the subsystem or pathway that their identifiers have in BiGG, VMH, KEGG or MetaCyc, so a group may be only a fragment of its pathway.
Gene identifiers with a prefix, such as halr:EFA46_009355, appear to be sequence matches in KEGG and can belong to other species.

- Glucose-1-phosphate + TTP <-> dTDPglucose + PPi in the cytosol. Dttp:Alpha-D-Glucose-1-Phosphate Thymidylyltransferase (EC 2.7.7.24), encoded by halr:EFA46_009355 or xyl:ET495_09035 or pje:CRM71_04310.
- dTDPglucose -> dTDP-4-oxo-6-deoxy-D-glucose + H2O in the cytosol. Dtdp-Glucose 4,6-Dehydratase (EC 4.2.1.46), encoded by pmz:HMPREF0659_A6853.
- dTDP-4-oxo-6-deoxy-D-glucose <-> dTDP-4-oxo-L-rhamnose in the cytosol. dTDP-4-dehydro-6-deoxy-D-glucose 3,5-epimerase (EC 5.1.3.13), encoded by pfus:ADJ77_08765.
- NADPH + H+ + dTDP-4-oxo-L-rhamnose <-> dTDP-rhamnose + NADP in the cytosol. Dtdp-4-Dehydrorhamnose Reductase (EC 1.1.1.133), encoded by pmz:HMPREF0659_A5919.
- 6-O-phosphonato-alpha-D-glucopyranose -> Inositol 3-phosphate in the cytosol. 1D-myo-inositol-3-phosphate lyase (isomerizing) (EC 5.5.1.4), encoded by pmz:HMPREF0659_A6914.
- ATP + D-Glucose <-> ADP + H+ + D-glucose-6-phosphate in the cytosol. Hexokinase (EC 2.7.1.1, 2.7.1.2), encoded by myl:C3E77_01360 or pdn:HMPREF9137_1347.

Genes: halr:EFA46_009355, xyl:ET495_09035, pje:CRM71_04310, pmz:HMPREF0659_A6853, pmz:HMPREF0659_A6914, myl:C3E77_01360, pdn:HMPREF9137_1347, pfus:ADJ77_08765, pmz:HMPREF0659_A5919

Subsystem: Streptomycin biosynthesis